Ascorbate and aldarate metabolism in Salmonella enterica subsp enterica serovar Enteritidis str 642046 4 7
Subsystem of AGORA2 Salmonella enterica subsp enterica serovar Enteritidis str 642046 4 7, a genome-scale metabolic model of Salmonella enterica subsp enterica serovar Enteritidis str 642046 4 7, version 2.01. It holds 9 reactions and 16 genes.

1. 2-Dehydro-3-deoxy-L-arabinonate hydro-lyase (2DDPENTHL), EC 4.2.1.43
   2-Dehydro-3-deoxy-L-pentonate → 2,5-Dioxopentanoate + H2O  (cytosol)
   Genes: WP_000048160.1 or SEEE4647_RS37960

2. L-ascorbate 6-phosphate lactonase (ASCBPL), EC 3.1.1.-
   L-ascorbate-6-phosphate + H2O → 3-keto-L-gulonate-6-phosphate + H+  (cytosol)
   Genes: SEEE4647_RS35405

3. galactarate dehydratase (GALCTD), EC 4.2.1.42
   D-Galactarate → 5-Dehydro-4-deoxy-D-glucarate + H2O  (cytosol)
   Genes: (SEEE4647_RS39550 or WP_000739136.1) or (SEEE4647_RS38020 or WP_000697848.1 or SEEE4647_RS38065 or WP_000822143.1 or SEEE4647_RS25580)

4. 5-Dehydro-4-deoxy-D-glucarate hydro-lyase (decarboxylating), irreversible (D4DGCDi)
   5-Dehydro-4-deoxy-D-glucarate + H+ → 2,5-Dioxopentanoate + CO2 + H2O  (cytosol)
   Genes: WP_000565913.1

5. 5-dehydro-4-deoxyglucarate aldolase (GLCRAL), EC 4.1.2.20
   5-Dehydro-4-deoxy-D-glucarate → 2-Hydroxy-3-oxopropanoate + Pyruvate  (cytosol)
   Genes: SEEE4647_RS39555

6. 2-dehydro-3-deoxyglucarate aldolase (EC 4.1.2.20) (2DH3DGLCA)
   2-Hydroxy-3-oxopropanoate + Pyruvate ⇌ 2-Dehydro-3-deoxy-D-glucarate  (cytosol)
   Genes: SEEE4647_RS39555

7. glucarate dehydratase (GLCRD), EC 4.2.1.40
   D-glucarate(2-) → 5-Dehydro-4-deoxy-D-glucarate + H2O  (cytosol)
   Genes: WP_000107113.1 or WP_071527107.1 or SEEE4647_RS40420

8. D-glucarate hydro-lyase (GLCRHL), EC 4.2.1.40
   D-glucarate(2-) → 2-Dehydro-3-deoxy-D-glucarate + H2O  (cytosol)
   Genes: SEEE4647_RS40420 or WP_071527107.1 or WP_000107113.1

9. L-Gulono-1,4-lactone lactonohydrolase (LGCN14LACH)
   L-gulono-1,4-lactone + H2O ⇌ L-gulonate + H+  (cytosol)
   Genes: WP_000560527.1